Pathway: Pentose and glucuronate interconversions - Rhodococcus sp. WB1
KEGG pathway rhow00040
Organism: Rhodococcus sp. WB1 (Prokaryotes > Bacteria > Actinomycetota > Rhodococcus)
Derived from the reference map by orthology, which does not show that the pathway is active here.
Class: Metabolism > Carbohydrate metabolism

Reactions
- UDP-glucose <=> UDP-glucuronate. UDP-glucose + H2O + 2 NAD+ <=> UDP-glucuronate + 2 NADH + 2 H+ (R00286, EC 1.1.1.22). Catalysed by UDPglucose 6-dehydrogenase: A4U64_03680, A4U64_03695.
- Xylitol <=> D-Xylulose. Xylitol + NAD+ <=> D-Xylulose + NADH + H+ (R01896, EC 1.1.1.14). Catalysed by L-iditol 2-dehydrogenase: A4U64_16525, A4U64_21945.
- D-Xylulose <=> D-Xylulose 5-phosphate. ATP + D-Xylulose <=> ADP + D-Xylulose 5-phosphate (R01639, EC 2.7.1.17). Catalysed by xylulokinase: A4U64_16510.
- D-Glucose 1-phosphate => UDP-glucose. UTP + D-Glucose 1-phosphate <=> Diphosphate + UDP-glucose (R00289, EC 2.7.7.9). Catalysed by UTP--glucose-1-phosphate uridylyltransferase: A4U64_03685, A4U64_17570.
- 2,5-Dioxopentanoate => 2-Oxoglutarate. 2,5-Dioxopentanoate + NAD+ + H2O <=> 2-Oxoglutarate + NADH + H+ (R11768, EC 1.2.1.-). Catalysed by alpha-ketoglutaric semialdehyde dehydrogenase: A4U64_22315, A4U64_24930.
- 2-Dehydro-3-deoxy-D-gluconate <=> (4S)-4,6-Dihydroxy-2,5-dioxohexanoate. 2-Dehydro-3-deoxy-D-gluconate + NAD+ <=> (4S)-4,6-Dihydroxy-2,5-dioxohexanoate + NADH + H+ (R01542, EC 1.1.1.127). Catalysed by 2-dehydro-3-deoxy-D-gluconate 5-dehydrogenase: A4U64_21955.
- D-Ribulose 5-phosphate <=> D-Xylulose 5-phosphate (R01529, EC 5.1.3.1). Catalysed by ribulose-phosphate 3-epimerase: A4U64_11655, A4U64_17975.
- D-Ribulose 1-phosphate <=> Glycerone phosphate + Glycolaldehyde (R12696, EC 4.1.2.17). Catalysed by L-fuculose-phosphate aldolase: A4U64_04600.
